One subsystem of 1267754.3 (emmamglass/PATHGENN), a genome-scale metabolic model of Corynebacterium urealyticum DSM 7111: 15 reactions and 16 genes.
The model file names no subsystems; reactions are grouped by the subsystem or pathway that their identifiers have in BiGG, VMH, KEGG or MetaCyc, so a group may be only a fragment of its pathway.
Gene identifiers with a prefix, such as cua:CU7111_1536, appear to be sequence matches in KEGG and can belong to other species.

1. Serine Acetyltransferase, EC 2.3.1.30
   L-Serine + Acetyl-CoA <=> O-Acetyl-L-serine + CoA  (cytosol)
   Genes: cua:CU7111_1536 or mhz:Metho_0595 or mbn:Mboo_1982

2. Cysteine Synthase, EC 2.5.1.47, 2.5.1.65
   H2S + O-Acetyl-L-serine => Acetate + L-Cysteine  (cytosol)
   Genes: cua:CU7111_1535

3. L-Cysteine Hydrogen-Sulfide-Lyase (Deaminating; Pyruvate-Forming), EC 4.1.99.1, 4.4.1.1, 4.4.1.28
   H2O + L-Cysteine => H2S + NH3 + Pyruvate + H+  (cytosol)
   Genes: cur:cu1343

4. 3-Mercaptopyruvate:cyanide sulfurtransferase, EC 2.8.1.2
   Mercaptopyruvate + Sulfite <=> Pyruvate + H2S2O3  (cytosol)
   Genes: cur:cu1802 or bri:FDF13_08965

5. L-Cystine L-Cysteine-Lyase (Deaminating), EC 4.4.1.1, 4.4.1.8
   L-Cystine + H2O <=> Thiocysteine + NH3 + Pyruvate  (cytosol)
   Genes: cur:cu1343

6. O-Acetyl-L-Homoserine:Hydrogen Sulfide S-(3-Amino-3-Carboxypropyl)Transferase, EC 2.5.1.49, 4.2.99.10
   H2S + O-Acetyl-L-homoserine => Acetate + Homocysteine  (cytosol)
   Genes: cua:CU7111_0416

7. 5-Methyltetrahydropteroyltriglutamate---Homocysteine S-Methyltransferase, EC 2.1.1.14
   Homocysteine + 5-Methyltetrahydropteroyltri-L-glutamate => L-Methionine + Tetrahydropteroyltri-L-glutamate  (cytosol)
   Genes: cur:cu1584 or cua:CU7111_1704

8. Methionine Adenosyltransferase, EC 2.5.1.6
   H2O + ATP + L-Methionine => Phosphate + PPi + S-Adenosyl-L-methionine + H+  (cytosol)
   Genes: cur:cu0975

9. DNA (cytosine-5-)-methyltransferase, EC 2.1.1.37
   DNA cytosine + S-Adenosyl-L-methionine <=> DNA 5-methylcytosine + S-Adenosyl-homocysteine + H+  (cytosol)
   Genes: plh:VT85_23895

10. ADENOSYLHOMOCYSTEINASE-RXN, EC 3.3.1.1
   H2O + S-Adenosyl-homocysteine <=> Homocysteine + Adenosine  (cytosol)
   Genes: cua:CU7111_0471

11. 5-Methyltetrahydrofolate:L-homocysteine S-methyltransferase, EC 2.1.1.13
   5-Methyltetrahydrofolate + Homocysteine <=> L-Methionine + Tetrahydrofolate  (cytosol)

12. (R)-2-hydroxyacid:NAD+ oxidoreductase, EC 1.1.1.272, 1.1.1.337
   (2R)-3-Sulfolactate + NAD <=> 3-Sulfopyruvate + NADH + H+  (cytosol)
   Genes: cua:CU7111_1356

13. Homoserine O-Succinyltransferase, EC 2.3.1.46
   Succinyl-CoA + L-Homoserine => O-Succinyl-L-homoserine + CoA  (cytosol)
   Genes: ssyi:EKG83_28255 or cua:CU7111_0415

14. Acetyl-CoA:L-homoserine O-acetyltransferase, EC 2.3.1.31
   Acetyl-CoA + L-Homoserine => O-Acetyl-L-homoserine + CoA  (cytosol)
   Genes: ssyi:EKG83_28255 or cua:CU7111_0415

15. Beta-cystathionase, EC 4.4.1.8
   (2R)-2-azaniumyl-4-{[(2R)-2-azaniumyl-2-carboxylatoethyl]sulfanyl}butanoate + H2O => NH3 + Pyruvate + Homocysteine  (cytosol)
   Genes: cur:cu1343

Genes: cua:CU7111_1536, mhz:Metho_0595, mbn:Mboo_1982, cur:cu1584, cua:CU7111_1704, cua:CU7111_1356, ssyi:EKG83_28255, cua:CU7111_0415, cur:cu1802, bri:FDF13_08965, cur:cu1343, plh:VT85_23895, cua:CU7111_0416, cua:CU7111_1535, cua:CU7111_0471, cur:cu0975

Subsystem: Cysteine and methionine metabolism